AGORA 1.03 Methylobacterium radiotolerans JCM 2831: Folate metabolism
Organism: Methylobacterium radiotolerans JCM 2831
28 reactions and 24 genes.

reaction | equation | compartment | EC | gene rule | PMID
ADCS: 4-amino-4-deoxychorismate synthase | chorismate + L-glutamine -> 4-amino-4-deoxychorismate + L-glutamate(1-) | cytosol | 2.6.1.85 | 426355.14.peg.1678 or 426355.14.peg.1679 | -
ADCL: 4-aminobenzoate synthase | 4-amino-4-deoxychorismate -> 4-Aminobenzoate + H+ + pyruvate | cytosol | 4.1.3.38 | 426355.14.peg.1678 or 426355.14.peg.1679 | -
DHPS: dihydropteroate synthase | 2-Amino-4-hydroxy-6-hydroxymethyl-7,8-dihydropteridine + 4-Aminobenzoate -> Dihydropteroate + H2O | cytosol | - | g.1428.peg.4050 | -
DHFS: dihydrofolate synthase | ATP + Dihydropteroate + L-glutamate(1-) -> ADP + 7,8-Dihydrofolate + H+ + phosphate | cytosol | 6.3.2.12, 6.3.2.17 | 426355.14.peg.3455 | -
DHFOR2: dihydrofolate reductase | 7,8-Dihydrofolate + NADP+ <-> Folate + NADPH | cytosol | - | g.1428.peg.5541 or g.1428.peg.3976 or g.1428.peg.4659 | -
DHFR: Dihydrofolate Reductase | 7,8-Dihydrofolate + H+ + NADPH <-> NADP+ + 5,6,7,8-Tetrahydrofolate | cytosol | 1.5.1.3 | 426355.14.peg.3983 or 426355.14.peg.4610 or 426355.14.peg.6296 | -
FPGS: Folylpolyglutamate Synthetase | ATP + 4 L-glutamate(1-) + 5,6,7,8-Tetrahydrofolate -> pentaglutamyl folate (THF) + ADP + 3 H2O + H+ + phosphate | cytosol | - | 426355.14.peg.3455 | -
FPGS_tm: TetrahydrofolateL-glutamate gamma-ligase (ADP-forming) | ATP + L-glutamate(1-) + 5,6,7,8-Tetrahydrofolate -> ADP + H+ + phosphate + Tetrahydrofolyl-[Glu](2) | cytosol | 6.3.2.17 | g.1428.peg.2352 and g.1428.peg.2352 | -
FTHFL: Formate-Tetrahydrofolate Ligase | ATP + Formate + 5,6,7,8-Tetrahydrofolate -> 10-Formyltetrahydrofolate + ADP + phosphate | cytosol | - | g.1428.peg.3693 | -
FPGS7: Folylpolyglutamate Synthetase (10Fthf) | 10-Formyltetrahydrofolate + ATP + 4 L-glutamate(1-) -> 10-formyltetrahydrofolate-[Glu](5) + ADP + 3 H2O + H+ + phosphate | cytosol | - | g.1428.peg.2352 and g.1428.peg.2352 | -
MTHFC: Methenyltetrahydrofolate Cyclohydrolase | H2O + 5,10-Methenyltetrahydrofolate <-> 10-Formyltetrahydrofolate + H+ | cytosol | 1.5.1.15, 3.5.4.9 | g.1428.peg.3693 or (g.1428.peg.3102 and unknown gene) | -
GLUFORT: Glutamate formiminotransferase (EC 2.1.2.5) @ Glutamate formyltransferase | 5-Formiminotetrahydrofolate + L-glutamate(1-) <-> N-Formimidoyl-L-glutamate + H+ + 5,6,7,8-Tetrahydrofolate | cytosol | - | g.1428.peg.2424 | -
GLYCL: Glycine Cleavage System | Glycine + NAD+ + 5,6,7,8-Tetrahydrofolate -> CO2 + 5,10-Methylenetetrahydrofolate + NADH + Ammonium | cytosol | 1.4.4.2, 1.8.1.4, 2.1.2.10 | g.1428.peg.4772 | -
METFR: methylenetetrahydrofolate reductase NADPH2 | 5-Methyltetrahydrofolate + NADP+ <-> 2 H+ + 5,10-Methylenetetrahydrofolate + NADPH | cytosol | - | g.1428.peg.1770 | -
MTHFD: Methylenetetrahydrofolate Dehydrogenase (NADP) | 5,10-Methylenetetrahydrofolate + NADP+ <-> 5,10-Methenyltetrahydrofolate + NADPH | cytosol | 1.5.1.5 | g.1428.peg.3102 and unknown gene | -
FOMETR: aminomethyltransferase | 5-formyltetrahydrofolate(2-) + H+ <-> H2O + 5,10-Methenyltetrahydrofolate | cytosol | - | g.1428.peg.4772 | -
r0792: 5-Methyltetrahydrofolate:NAD+ Oxidoreductase / Ec:1.5.1.20 | 5-Methyltetrahydrofolate + NAD+ <-> 2 H+ + 5,10-Methylenetetrahydrofolate + NADH | cytosol | - | g.1428.peg.1770 | -
DHPS2: dihydropteroate synthase | 4-Aminobenzoate + 6-hydroxymethyl-dihydropterin pyrophosphate -> Dihydropteroate + Diphosphate | cytosol | 2.5.1.15 | 426355.14.peg.539 | -
FOLD3: dihydropteroate synthase | 2-Amino-4-hydroxy-6-hydroxymethyl-7,8-dihydropteridine diphosphate + 4-Aminobenzoate -> Dihydropteroate + Diphosphate | cytosol | 2.5.1.15 | g.1428.peg.4050 | -
DHNPA: dihydroneopterin aldolase | Dihydroneopterin -> 2-Amino-4-hydroxy-6-hydroxymethyl-7,8-dihydropteridine + glycolaldehyde | cytosol | - | g.1428.peg.4342 | -
HPPK: 2-amino-4-hydroxy-6-hydroxymethyldihydropteridine diphosphokinase | 2-Amino-4-hydroxy-6-hydroxymethyl-7,8-dihydropteridine + ATP -> 2-Amino-4-hydroxy-6-hydroxymethyl-7,8-dihydropteridine diphosphate + AMP + H+ | cytosol | - | g.1428.peg.4269 | -
DHNPA2: dihydroneopterin aldolase | Dihydroneopterin -> 6-hydroxymethyl dihydropterin + glycolaldehyde | cytosol | - | 426355.14.peg.538 | -
HPPK2: 6-hydroxymethyl-dihydropterin pyrophosphokinase | 6-hydroxymethyl dihydropterin + ATP -> 6-hydroxymethyl-dihydropterin pyrophosphate + AMP + H+ | cytosol | 2.7.6.3 | 426355.14.peg.537 | -
FTHFCL: 5-Formethyltetrahydrofolate Cyclo-Ligase | 5-formyltetrahydrofolate(2-) + ATP -> ADP + 5,10-Methenyltetrahydrofolate + phosphate | cytosol | 6.3.3.2 | g.1428.peg.4867 | -
r0120: GTP 7, 8-8, 9-Dihydrolase | GTP + H2O -> Formamidopyrimidine nucleoside triphosphate | cytosol | 3.5.4.16 | g.1428.peg.4617 or g.1428.peg.2831 | -
r0775: Formamidopyrimidine Nucleoside Triphosphate 7, 8-8, 9-Dihydrolase | Formamidopyrimidine nucleoside triphosphate + H2O -> 2,5-Diaminopyrimidine nucleoside triphosphate + Formate + H+ | cytosol | 3.5.4.16 | g.1428.peg.4617 or g.1428.peg.2831 | -
r0777: GTP 7, 8-8, 9-Dihydrolase | 2,5-Diaminopyrimidine nucleoside triphosphate -> 2,5-Diamino-6-(5-triphosphoryl-3,4-trihydroxy-2-oxopentyl)- amino-4-oxopyrimidine | cytosol | 3.5.4.16 | g.1428.peg.4617 or g.1428.peg.2831 | -
r0708: 2-Amino-4-Hydroxy-6- (Erythro-1, 2, 3-Trihydroxypropyl) Dihydropteridine Triphosphate 7, 8-8, 9-Dihydrolase | 7,8-dihydroneopterin 3-triphosphate(4-) + H2O -> 2,5-Diamino-6-(5-triphosphoryl-3,4-trihydroxy-2-oxopentyl)- amino-4-oxopyrimidine | cytosol | 3.5.4.16 | g.1428.peg.4617 or g.1428.peg.2831 | -

Genes: 426355.14.peg.1678, 426355.14.peg.1679, g.1428.peg.5541, g.1428.peg.3976, g.1428.peg.4659, 426355.14.peg.3983, 426355.14.peg.4610, 426355.14.peg.6296, 426355.14.peg.3455, g.1428.peg.4342, 426355.14.peg.538, g.1428.peg.4050, 426355.14.peg.539, g.1428.peg.4772, g.1428.peg.2352, g.1428.peg.4867, g.1428.peg.3693, g.1428.peg.2424, g.1428.peg.4269, 426355.14.peg.537, g.1428.peg.1770, g.1428.peg.3102, g.1428.peg.4617, g.1428.peg.2831